One subsystem of 360106.6 (emmamglass/PATHGENN), a genome-scale metabolic model of Campylobacter fetus subsp. fetus 82-40: 15 reactions and 21 genes.
The model file names no subsystems; reactions are grouped by the subsystem or pathway that their identifiers have in BiGG, VMH, KEGG or MetaCyc, so a group may be only a fragment of its pathway.
Identifiers like pth:PTH_0951 are KEGG genes, often of other species, which seem to stand in for this genome's matching genes.

1. S-Adenosyl-L-Methionine:Cobalt-Precorrin-5B (C1)-Methyltransferase, EC 2.1.1.195
   S-Adenosyl-L-methionine + Cobalt-precorrin 5B <=> S-Adenosyl-homocysteine + Cobalt-precorrin 6 + H+  (cytosol)
   Genes: pth:PTH_0951 or fpa:FPR_29210 or fpr:FP2_02770 or fpra:CG447_11805

2. Magnesium-protoporphyrin IX chelatase, EC 6.6.1.1
   Mg + Protoporphyrin + H2O + ATP <=> Mg-protoporphyrin IX + ADP + Phosphate + 3 H+  (cytosol)
   Genes: abri:DFR85_08545

3. (S)-4-Amino-5-oxopentanoate 4,5-aminomutase, EC 5.4.3.8
   L-Glutamate1-semialdehyde <=> 5-Aminolevulinate  (cytosol)
   Genes: cff:CFF8240_1176

4. 5-Aminolevulinate hydro-lyase(adding 5-aminolevulinate and, EC 4.2.1.24
   2 5-Aminolevulinate => 2 H2O + H+ + Porphobilinogen  (cytosol)
   Genes: cff:CFF8240_1574

5. (4-[2-carboxyethyl]-3-[carboxymethyl]pyrrol-2-yl)methyltransferase (hydrolysing), EC 2.5.1.61, 4.3.1.8
   4 Porphobilinogen + H2O => Hydroxymethylbilane + 4 NH3  (cytosol)
   Genes: cff:CFF8240_0691

6. Hydroxymethylbilane hydro-lyase(cyclizing), EC 4.2.1.75
   Hydroxymethylbilane <=> UroporphyrinogenIII + H2O  (cytosol)
   Genes: cff:CFF8240_1262

7. Uroporphyrinogen Iii Decarboxylase, EC 4.1.1.37
   4 H+ + UroporphyrinogenIII => 4 CO2 + CoproporphyrinogenIII  (cytosol)
   Genes: cff:CFF8240_1456

8. Coproporphyrinogen-Iii:S-Adenosyl-L-Methionine Oxidoreductase(Decarboxylating), EC 1.3.98.3, 1.3.99.22
   CoproporphyrinogenIII + 2 S-Adenosyl-L-methionine <=> 2 L-Methionine + ProtoporphyrinogenIX + 2 5'-Deoxyadenosine + 2 CO2  (cytosol)
   Genes: cff:CFF8240_1118 or cff:CFF8240_1571 or asac:ATHSA_1782 or ccoh:SAMEA4530647_0698

9. adenosylcobyric acid synthase (glutamine-hydrolysing), EC 6.3.5.10
   Adenosyl cobyrinate diamide + 4 H2O + 4 ATP + 4 L-Glutamine <=> Adenosylcobyric acid + 4 ADP + 4 Phosphate + 4 L-Glutamate + 4 H+  (cytosol)
   Genes: dvn:HQ394_03735

10. Ferroxidase, Iron Ii:Oxygen Oxidoreductase, EC 1.16.3.1
   4 Fe2+ + O2 + 4 H+ <=> 4 fe3 + 2 H2O  (cytosol)
   Genes: msd:MYSTI_00116

11. Hydrogenobyrinic-Acid-A,C-Diamide:Cobalt Cobalt-Ligase (Adp-Forming), EC 6.6.1.2
   Co2+ + Hydrogenobyrinate diamide + H2O + ATP <=> Cob(II)yrinate diamide + ADP + Phosphate + 5 H+  (cytosol)
   Genes: sfa:Sfla_3028

12. CobT, EC 2.4.2.21
   Dimethylbenzimidazole + Nicotinate ribonucleotide <=> alpha-Ribazole 5'-phosphate + H+ + Niacin  (cytosol)
   Genes: bpsa:BBU_1201

13. RXN-10642, EC 4.1.1.37
   UroporphyrinogenI + 4 H+ => CoproporphyrinogenI + 4 CO2  (cytosol)
   Genes: cff:CFF8240_1456

14. FCLT, EC 4.99.1.1
   Protoporphyrin + Fe2+ <=> Heme + 2 H+  (cytosol)
   Genes: cff:CFF8240_0703

15. Anaerobic Cobalt Chelatase, EC 4.99.1.3
   Sirohydrochlorin + Co2+ <=> Cobalt-precorrin 2 + 2 H+  (cytosol)
   Genes: vbc:C5Q97_14600 or kal:KALB_1452

Subsystem: Porphyrin and chlorophyll metabolism